AGORA2 Escherichia coli DEC11D: Squalene and cholesterol synthesis
Organism: Escherichia coli DEC11D
4 reactions and 8 genes.

reaction | equation | compartment | EC | gene rule | PMID
Diphosphomevalonate Decarboxylase, Cytosol | (R)-5-Diphosphomevalonate + ATP → ADP + CO2 + Isopentenyl diphosphate + phosphate | cytosol | - | WP_000137657.1 | -
Isopentenyl-Diphosphate D-Isomerase | Isopentenyl diphosphate ⇌ Dimethylallyl diphosphate | cytosol | 5.3.3.2 | WP_001192814.1 or BE97_RS07795 | -
(2E,6E)-farnesyl-diphosphate diphosphate-lyase(alpha-farnesene-forming) | Farnesyl diphosphate ⇌ alpha-Farnesene + Diphosphate | cytosol | - | BE97_RS10625 or WP_000918470.1 | -
Mevalonate Kinase (ATP) Cytosol | ATP + (R)-mevalonate → (R)-5-phosphonatomevalonate(3-) + ADP + H+ | cytosol | - | WP_001219312.1 or BE97_RS27815 or BE97_RS10530 | -